Path2Models BMID000000141406: Nicotinate and nicotinamide metabolism
Organism: Wolbachia pipientis wMel
37 reactions and 25 genes.
The model assigns no subsystems; reactions are grouped by the KEGG pathway of their KEGG reaction, so a group may be only a fragment of its pathway. Arrows are two-way because the pipeline did not curate directions.

1. Methylitaconate delta2-delta3-isomerase, EC 5.3.3.6
   dimethylmaleate(2-) <-> 2-methylene-3-methylsuccinate(2-)  (intracellular)
   KEGG R03070

2. 2-methyleneglutarate carboxy-methylenemethylmutase, EC 5.4.99.4
   2-methylene-3-methylsuccinate(2-) <-> 2-methylideneglutarate(2-)  (intracellular)
   KEGG R03908

3. R07986
   2-methylideneglutarate(2-) + H2O <-> 2-hydroxymethylglutarate  (intracellular)
   KEGG R07986

4. (S)-2-hydroxymethylglutarate:NAD+ oxidoreductase, EC 1.1.1.291
   H(+) + NADH(2-) + 2-formylglutarate(2-) <-> 2-hydroxymethylglutarate + NAD(+)  (intracellular)
   KEGG R07985

5. ATP:NAD+ 2'-phosphotransferase, EC 2.7.1.23
   H(+) + NADP(+) + ADP <-> ATP + NAD(+)  (intracellular)
   Genes: WD0871 or MetaCyc_FBGN0033373_MONOMER or MetaCyc_FBGN0033853_MONOMER or MetaCyc_FBGN0053156_MONOMER
   KEGG R00104

6. NADPH:NAD+ oxidoreductase, EC 1.6.1.1, 1.6.1.2
   NADPH + NAD(+) <-> NADH(2-) + NADP(+)  (intracellular)
   Genes: WD0871
   KEGG R00112

7. 6-hydroxynicotinate,NADH:oxygen oxidoreductase (3-hydroxylating, decarboxylating), EC 1.14.13.114
   2 H(+) + NADH(2-) + dioxygen + 6-hydroxynicotinate <-> CO(2) + H2O + NAD(+) + pyridine-2,5-diol  (intracellular)
   KEGG R08764

8. R07983
   H2O + 2,6-dihydroxynicotinate + dioxygen <-> H(+) + CO(2) + formate + maleamate  (intracellular)
   KEGG R07983

9. Nicotinate-nucleotide:pyrophosphate phosphoribosyltransferase (carboxylating), EC 2.4.2.19
   2 H(+) + 5-phosphoribosyl diphosphate + quinolinate(2-) <-> diphosphate(3-) + CO(2) + nicotinate beta-D-ribonucleotide  (intracellular)
   KEGG R03348

10. Nicotinate D-ribonucleotide phosphohydrolase, EC 3.1.3.5
   nicotinate beta-D-ribonucleotide + H2O <-> beta-D-ribosylnicotinate + phosphate  (intracellular)
   Genes: WD1077
   KEGG R03346

11. ATP:beta-D-ribosylnicotinate 5-phosphotransferase, EC 2.7.1.173
   H(+) + nicotinate beta-D-ribonucleotide + ADP <-> beta-D-ribosylnicotinate + ATP  (intracellular)
   KEGG R03347

12. Nicotinamide-D-ribonucleotide amidohydrolase, EC 3.5.1.42
   H2O + beta-nicotinamide D-ribonucleotide <-> NH4(+) + nicotinate beta-D-ribonucleotide  (intracellular)
   KEGG R02322

13. 6-oxo-1,4,5,6-tetrahydronicotinate amidohydrolase, EC 3.5.2.18
   2 H2O + 1,4,5,6-tetrahydro-6-oxonicotinate <-> NH4(+) + 2-formylglutarate(2-)  (intracellular)
   KEGG R07984

14. deamido-NAD+:ammonia ligase (AMP-forming), EC 6.3.1.5, 6.3.5.1
   H(+) + diphosphate(3-) + AMP + NAD(+) <-> NH4(+) + ATP + deamido-NAD(2-)  (intracellular)
   KEGG R00189

15. Deamido-NAD+:L-glutamine amido-ligase (AMP-forming), EC 6.3.1.5, 6.3.5.1
   H2O + ATP + deamido-NAD(2-) + L-glutamine zwitterion <-> H(+) + diphosphate(3-) + AMP + NAD(+) + L-glutamate  (intracellular)
   Genes: MetaCyc_FBGN0030512_MONOMER
   KEGG R00257

16. NAD nucleosidase, mitochondrial, EC 3.2.2.5, 3.2.2.6, 3.5.1.-
   H2O + NAD(+) <-> H(+) + nicotinamide + ADP-D-ribose  (intracellular)
   KEGG R00102

17. Nicotinamide D-ribonucleotide phosphoribohydrolase, EC 3.2.2.14
   H2O + beta-nicotinamide D-ribonucleotide <-> H(+) + nicotinamide + D-ribose 5-phosphate  (intracellular)
   KEGG R01270

18. nicotinamide-D-ribonucleotide:diphosphate phospho-alpha-D-ribosyltransferase, EC 2.4.2.12
   H(+) + nicotinamide + 5-phosphoribosyl diphosphate <-> diphosphate(3-) + beta-nicotinamide D-ribonucleotide  (intracellular)
   KEGG R01271

19. Nicotinamide ribonucleotide phosphohydrolase, EC 3.1.3.5
   H2O + beta-nicotinamide D-ribonucleotide <-> beta-nicotinamide D-riboside + phosphate  (intracellular)
   Genes: WD1077 or MetaCyc_FBGN0052549_MONOMER or MetaCyc_FBGN0259101_MONOMER or MetaCyc_FBGN0033538_MONOMER or MetaCyc_FBGN0034225_MONOMER
   KEGG R02323

20. ATP:N-ribosylnicotinamide 5'-phosphotransferase, EC 2.7.1.22
   H(+) + beta-nicotinamide D-ribonucleotide + ADP <-> beta-nicotinamide D-riboside + ATP  (intracellular)
   KEGG R02324

21. ATP:nicotinamide-nucleotide adenylyltransferase, EC 2.7.7.1, 2.7.7.18
   H(+) + ATP + beta-nicotinamide D-ribonucleotide <-> diphosphate(3-) + NAD(+)  (intracellular)
   Genes: MetaCyc_FBGN0039254_MONOMER
   KEGG R00137

22. NADP+ 2'-phosphohydrolase, EC 3.1.3.-
   H2O + NADP(+) <-> NAD(+) + phosphate  (intracellular)
   Genes: MetaCyc_FBGN0026060_MONOMER or MetaCyc_FBGN0027279_MONOMER or MetaCyc_FBGN0030245_MONOMER or MetaCyc_FBGN0000032_MONOMER or MetaCyc_FBGN0038157_MONOMER or MetaCyc_FBGN0038912_MONOMER or MetaCyc_FBGN0040076_MONOMER or MetaCyc_FBGN0040077_MONOMER or MetaCyc_FBGN0026061_MONOMER or MetaCyc_FBGN0036875_MONOMER or MetaCyc_FBGN0036876_MONOMER or MetaCyc_FBGN0036877_MONOMER or MetaCyc_FBGN0031397_MONOMER
   KEGG R00118

23. NAD+ phosphohydrolase, EC 3.6.1.22, 3.6.1.9, 6.5.1.2
   H2O + NAD(+) <-> 2 H(+) + AMP + beta-nicotinamide D-ribonucleotide  (intracellular)
   KEGG R00103

24. Nicotinate D-ribonucleotide:diphosphate phosphoribosyltransferase, EC 2.4.2.11
   H(+) + nicotinate + 5-phosphoribosyl diphosphate <-> diphosphate(3-) + nicotinate beta-D-ribonucleotide  (intracellular)
   Genes: MetaCyc_FBGN0031589_MONOMER
   KEGG R01724

25. ATP:nicotinamide-nucleotide adenylyltransferase, EC 2.7.7.1, 2.7.7.18
   H(+) + nicotinate beta-D-ribonucleotide + ATP <-> diphosphate(3-) + deamido-NAD(2-)  (intracellular)
   KEGG R03005

26. Nicotinamide amidohydrolase, EC 3.5.1.19
   H2O + nicotinamide <-> NH4(+) + nicotinate  (intracellular)
   KEGG R01268

27. nicotinate:cytochrome 6-oxidoreductase (hydroxylating), EC 1.17.2.1
   H2O + nicotinate + ferricytochrome <-> 2 H(+) + ferrocytochrome + 6-hydroxynicotinate  (intracellular)
   KEGG R09473

28. 6-hydroxynicotinate:O2 oxidoreductase, EC 1.17.3.3
   H2O + dioxygen + 6-hydroxynicotinate <-> hydrogen peroxide + 2,6-dihydroxynicotinate  (intracellular)
   KEGG R07221

29. nicotinate:NADP+ 6-oxidoreductase (hydroxylating), EC 1.17.1.5
   H2O + nicotinate + NADP(+) <-> H(+) + NADPH + 6-hydroxynicotinate  (intracellular)
   KEGG R01720

30. 1,4,5,6-Tetrahydro-6-oxonicotinate:ferredoxin oxidoreductase, EC 1.3.7.1
   reduced ferredoxin + 6-hydroxynicotinate <-> oxidized ferredoxin + 1,4,5,6-tetrahydro-6-oxonicotinate  (intracellular)
   KEGG R03164

31. maleamate amidohydrolase, EC 3.5.1.107
   H2O + maleamate <-> maleate(2-) + NH4(+)  (intracellular)
   KEGG R03540

32. Maleate cis-trans-isomerase, EC 5.2.1.1
   fumarate(2-) <-> maleate(2-)  (intracellular)
   KEGG R01087

33. 2,5-dihydroxypyridine:oxygen 5,6-oxidoreductase, EC 1.13.11.9
   H(+) + N-formylmaleamate <-> dioxygen + pyridine-2,5-diol  (intracellular)
   KEGG R09125

34. L-aspartate:oxygen oxidoreductase, EC 1.4.3.16
   H(+) + hydrogen peroxide + Iminoaspartate <-> dioxygen + L-aspartate(1-)  (intracellular)
   KEGG R00481

35. glycerone phosphate:iminosuccinate alkyltransferase (cyclizing), EC 2.5.1.72
   Iminoaspartate + glycerone phosphate <-> 2 H2O + quinolinate(2-) + phosphate  (intracellular)
   KEGG R04292

36. (2R,3S)-2,3-dimethylmalate hydro-lyase (dimethylmaleate-forming), EC 4.2.1.85
   dimethylmaleate(2-) + H2O <-> (2R,3S)-2,3-dimethylmalate  (intracellular)
   KEGG R03069

37. 2,3-Dimethylmalate pyruvate-lyase, EC 4.1.3.32
   pyruvate + propionate <-> (2R,3S)-2,3-dimethylmalate  (intracellular)
   KEGG R01355

Genes: WD1077, MetaCyc_FBGN0052549_MONOMER, MetaCyc_FBGN0259101_MONOMER, MetaCyc_FBGN0033538_MONOMER, MetaCyc_FBGN0034225_MONOMER, WD0871, MetaCyc_FBGN0033373_MONOMER, MetaCyc_FBGN0033853_MONOMER, MetaCyc_FBGN0053156_MONOMER, MetaCyc_FBGN0030512_MONOMER, MetaCyc_FBGN0031589_MONOMER, MetaCyc_FBGN0026060_MONOMER, MetaCyc_FBGN0027279_MONOMER, MetaCyc_FBGN0030245_MONOMER, MetaCyc_FBGN0000032_MONOMER, MetaCyc_FBGN0038157_MONOMER, MetaCyc_FBGN0038912_MONOMER, MetaCyc_FBGN0040076_MONOMER, MetaCyc_FBGN0040077_MONOMER, MetaCyc_FBGN0026061_MONOMER, MetaCyc_FBGN0036875_MONOMER, MetaCyc_FBGN0036876_MONOMER, MetaCyc_FBGN0036877_MONOMER, MetaCyc_FBGN0031397_MONOMER, MetaCyc_FBGN0039254_MONOMER